Glutamate metabolism in Rhodococcus fascians D188
Subsystem of EMBL GEMs Rhodococcus fascians D188, a genome-scale metabolic model of Rhodococcus fascians D188. It holds 6 reactions and 8 genes.
The model file names no subsystems; reactions are grouped by the subsystem or pathway that their identifiers have in BiGG, VMH, KEGG or MetaCyc, so a group may be only a fragment of its pathway.

1. Glutamine synthetase, EC 6.3.1.2
   ATP + L-Glutamate + Ammonium → ADP + L-Glutamine + H+ + Phosphate  (cytosol)
   Genes: WP_032381590.1

2. Glutaminase, EC 6.3.5.5
   L-Glutamine + H2O → L-Glutamate + Ammonium  (cytosol)
   Genes: WP_032382118.1 or WP_032383508.1

3. Glutamate Decarboxylase, EC 4.1.1.15
   L-Glutamate + H+ → 4-Aminobutanoate + CO2  (cytosol)
   Genes: WP_032381870.1

4. Glutamate dehydrogenase  NAD, EC 1.4.1.4
   L-Glutamate + H2O + NAD+ → 2-Oxoglutarate + H+ + NADH + Ammonium  (cytosol)
   Genes: WP_032382729.1

5. Glutamate dehydrogenase (NADP), EC 1.4.1.4
   L-Glutamate + H2O + NADP+ ⇌ 2-Oxoglutarate + H+ + NADPH + Ammonium  (cytosol)
   Genes: WP_032375234.1

6. Glutamate synthase (NADPH), EC 1.4.1.13
   2-Oxoglutarate + L-Glutamine + H+ + NADPH → 2 L-Glutamate + NADP+  (cytosol)
   Genes: WP_032367609.1 and WP_032381890.1